AGORA2 Streptococcus agalactiae STIR CD 29: Histidine metabolism
Organism: Streptococcus agalactiae STIR CD 29
9 reactions and 1 gene.

- ATP + 5-Phospho-alpha-D-ribose 1-diphosphate -> Diphosphate + 1-(5-Phosphoribosyl)-ATP in the cytosol. ATP phosphoribosyltransferase (EC 2.4.2.17), no gene assigned.
- H2O + 1-(5-Phosphoribosyl)-ATP -> H+ + Diphosphate + 1-(5-Phosphoribosyl)-AMP in the cytosol. phosphoribosyl-ATP pyrophosphatase (EC 3.6.1.31), no gene assigned.
- H2O + 1-(5-Phosphoribosyl)-AMP -> 1-(5-Phosphoribosyl)-5-[(5-phosphoribosylamino)methylideneamino]imidazole-4-carboxamide in the cytosol. phosphoribosyl-AMP cyclohydrolase (EC 3.5.4.19), no gene assigned.
- 1-(5-Phosphoribosyl)-5-[(5-phosphoribosylamino)methylideneamino]imidazole-4-carboxamide <-> 5-[(5-phospho-1-deoxyribulos-1-ylamino)methylideneamino]-1-(5-phosphoribosyl)imidazole-4-carboxamide in the cytosol. 1-(5-phosphoribosyl)-5-[(5-phosphoribosylamino)methylideneamino)imidazole-4-carboxamide isomerase (EC 5.3.1.16), no gene assigned.
- L-glutamine + 5-[(5-phospho-1-deoxyribulos-1-ylamino)methylideneamino]-1-(5-phosphoribosyl)imidazole-4-carboxamide -> 5-Amino-1-(5-Phospho-D-ribosyl)imidazole-4-carboxamide + D-erythro-1-(Imidazol-4-yl)glycerol 3-phosphate + L-glutamate + H+ in the cytosol. Imidazole-glycerol-3-phosphate synthase (EC 2.4.2.-), no gene assigned.
- D-erythro-1-(Imidazol-4-yl)glycerol 3-phosphate -> H2O + 3-(Imidazol-4-yl)-2-oxopropyl phosphate in the cytosol. imidazoleglycerol-phosphate dehydratase (EC 4.2.1.19), no gene assigned.
- 2-Oxoglutarate + L-Histidinol phosphate <-> L-glutamate + 3-(Imidazol-4-yl)-2-oxopropyl phosphate in the cytosol. Histidinol-phosphate aminotransferase (EC 2.6.1.9), no gene assigned.
- H2O + L-Histidinol phosphate -> L-Histidinol + phosphate in the cytosol. histidinol-phosphatase (EC 3.1.3.15), encoded by 1154857.3.1521_11.peg.
- H2O + L-Histidinol + 2 NAD+ -> 3 H+ + L-histidine + 2 NADH in the cytosol. histidinol dehydrogenase (EC 1.1.1.23), no gene assigned.